One subsystem of SRR9220376.asm1 (Gibbons-Lab/2021_microbiome_course_data), a genome-scale metabolic model of an organism or community that the file does not name: 3 reactions and 3 genes.
The model file names no subsystems; reactions are grouped by the subsystem or pathway that their identifiers have in BiGG, VMH, KEGG or MetaCyc, so a group may be only a fragment of its pathway.

1. 1,3-propanediol dehydrogenase, EC 1.1.1.202
   3-Hydroxypropanal + H+ + NADH <-> 1,3-Propanediol + NAD+  (cytosol)
   Genes: k141_19_246
   Rhea 23188, 23189; KEGG R03119; MetaNetX MNXR94691

2. Fumarate reductase / succinate dehydrogenase (irreversible) (periplasmic, membrane potential dissipating)
   2 H+ [periplasm] + Menaquinone 8 [cytosol] + Succinate [cytosol] -> Fumarate [cytosol] + 2 H+ [cytosol] + Menaquinol 8 [cytosol]
   Genes: k141_10_395
   MetaNetX MNXR99638

3. Pyruvate,phosphate dikinase., EC 2.7.9.1
   ATP + Phosphate + Pyruvate -> AMP + H+ + Phosphoenolpyruvate + Diphosphate  (cytosol)
   Genes: k141_19_8
   Rhea 10756, 10757; KEGG R00206; MetaNetX MNXR103107

Genes: k141_19_246, k141_10_395, k141_19_8

Subsystem: Central Metabolism